# Galactose metabolism - Alteromonas sp. Mex14
KEGG pathway altm00052
Organism: Alteromonas sp. Mex14 (Prokaryotes > Bacteria > other Gammaproteobacteria > Alteromonas)
Projected from a reference pathway through KEGG orthologs, so not all of it need apply to this organism.
Only part of this genome's gene assignments is listed here.
Class: Metabolism > Carbohydrate metabolism

[Reactions]
- Lactose => alpha-D-Glucose + D-Galactose. Lactose + H2O <=> alpha-D-Glucose + D-Galactose (R01678, EC 3.2.1.23). Catalysed by beta-galactosidase: lacZ (BM527_01330).
- Galactan => D-Galactose. Galactan + H2O <=> D-Galactose + Galactan (R01105, EC 3.2.1.23). Catalysed by beta-galactosidase: lacZ.
